De Novo Triacylglycerol Biosynthesis TG(19:0/22:0/i-20:0) (SMP0033443, PW034345)

Organism: Homo sapiens
Category: Metabolic

Steps:
1. NADH + Dihydroxyacetone phosphate + Hydrogen Ion => NAD + Glycerol 3-phosphate; catalysed by Glycerol-3-phosphate dehydrogenase [NAD(+)], cytoplasmic (GPD1)
2. Nonadecanoyl-CoA + Glycerol 3-phosphate => Coenzyme A + LPA(19:0/0:0); catalysed by Glycerol-3-phosphate acyltransferase 1, mitochondrial (GPAM)
3. Docosanoyl-CoA + LPA(19:0/0:0) => Coenzyme A + PA(19:0/22:0); catalysed by 1-acyl-sn-glycerol-3-phosphate acyltransferase alpha (AGPAT1)
4. PA(19:0/22:0) + Water => Phosphate + DG(19:0/22:0/0:0); catalysed by Phosphatidate phosphatase LPIN1 (LPIN1)
5. Isoeicosanoyl-CoA + DG(19:0/22:0/0:0) => Coenzyme A + TG(19:0/22:0/i-20:0); catalysed by Diacylglycerol O-acyltransferase 1 (DGAT1)

Linked pathways:
Glycolysis via Dihydroxyacetone phosphate

Proteins:
Glycerol-3-phosphate acyltransferase 1, mitochondrial (GPAM, Q9HCL2); Glycerol-3-phosphate dehydrogenase [NAD(+)], cytoplasmic (GPD1, P21695); 1-acyl-sn-glycerol-3-phosphate acyltransferase alpha (AGPAT1, Q99943); Diacylglycerol O-acyltransferase 1 (DGAT1, O75907); Phosphatidate phosphatase LPIN1 (LPIN1, Q14693)

Metabolites:
Coenzyme A; DG(19:0/22:0/0:0); Dihydroxyacetone phosphate; Docosanoyl-CoA; Glycerol 3-phosphate; Hydrogen Ion; Isoeicosanoyl-CoA; LPA(19:0/0:0); NAD; NADH; Nonadecanoyl-CoA; PA(19:0/22:0); Phosphate; TG(19:0/22:0/i-20:0); Water

Summary:
A triglyceride (TG, triacylglycerol, TAG, or triacylglyceride) is an ester derived from glycerol and three fatty acids. Triglycerides are the main constituents of body fat in humans and other animals, as well as vegetable fat. They are also present in the blood to enable the bidirectional transference of adipose fat and blood glucose from the liver, and are a major component of human skin oils. (Wikipedia) De novo biosynthesis of triglycerides is also known as the phosphatidic acid pathway, and it is mainly associated with the liver and adipose tissue. All membrane-localized enzymes are coloured dark green in the image. First, dihydroxyacetone phosphate (or glycerone phosphate) from glycolysis is used by the cytosolic enzyme glycerol-3-phosphate dehydrogenase [NAD(+)] to synthesize sn-glycerol 3-phosphate. Second, the mitochondrial outer membrane enzyme glycerol-3-phosphate acyltransferase esterifies an acyl-group to the sn-1 position of sn-glycerol 3-phosphate to form 1-acyl-sn-glycerol 3-phosphate (lysophosphatidic acid or LPA). The next three steps are localized to the endoplasmic reticulum membrane. The enzyme 1-acyl-sn-glycerol-3-phosphate acyltransferase converts LPA into phosphatidic acid (1,2-diacyl-sn-glycerol 3-phosphate) by esterifying an acyl-group to the sn-2 position of the glycerol backbone. Next, magnesium-dependent phosphatidate phosphatase catalyzes the conversion of phosphatidic acid into diacylglycerol. Last, the enzyme diacylglycerol O-acyltransferase synthesizes triacylglycerol from diacylglycerol and a fatty acyl-CoA.

References:
PMID 18238778, PMID 21873652, PMID 16214399, PMID 8944226, PMID 24549054, PMID 7772607, PMID 14702039, PMID 17974005